Fatty acid activation (cytosolic) in Homo sapiens (part 4 of 6)
Subsystem of ecModel_batch (SysBioChalmers/EnzymeConstrained_humanModels), a genome-scale metabolic model of Homo sapiens. It holds 1286 reactions and 17 genes.

660. (No3)
   0.00023148 prot_O95573 [extracellular] + pmet_HMR_0309 [cytosol] => ATP [cytosol] + CoA [cytosol] + henicosanoic acid [cytosol]
   Genes: ACSL3

661. (No4)
   0.00023148 prot_Q5FVE4 [extracellular] + pmet_HMR_0309 [cytosol] => ATP [cytosol] + CoA [cytosol] + henicosanoic acid [cytosol]
   Genes: ACSBG2

662. (No5)
   0.00023148 prot_O14975 [extracellular] + pmet_HMR_0309 [cytosol] => ATP [cytosol] + CoA [cytosol] + henicosanoic acid [cytosol]
   Genes: SLC27A2

663. (No6)
   0.00023148 prot_P33121 [extracellular] + pmet_HMR_0309 [cytosol] => ATP [cytosol] + CoA [cytosol] + henicosanoic acid [cytosol]
   Genes: ACSL1

664. (No7)
   0.00023148 prot_Q9UKU0 [extracellular] + pmet_HMR_0309 [cytosol] => ATP [cytosol] + CoA [cytosol] + henicosanoic acid [cytosol]
   Genes: ACSL6

665. (No8)
   0.00023148 prot_Q9ULC5 [extracellular] + pmet_HMR_0309 [cytosol] => ATP [cytosol] + CoA [cytosol] + henicosanoic acid [cytosol]
   Genes: ACSL5

666. (No9)
   0.00023148 prot_A0A087WXM9 [extracellular] + pmet_HMR_0309 [cytosol] => ATP [cytosol] + CoA [cytosol] + henicosanoic acid [cytosol]
   Genes: MEIKIN

667. (arm)
   AMP + docosanoyl-CoA + PPi => pmet_HMR_0313  (cytosol)
   Genes: ACSL4 or ACSBG1 or ACSL3 or ACSBG2 or SLC27A2 or ACSL1 or ACSL6 or ACSL5 or MEIKIN

668. (No1)
   0.00023148 prot_O60488 [extracellular] + pmet_HMR_0313 [cytosol] => ATP [cytosol] + behenic acid [cytosol] + CoA [cytosol]
   Genes: ACSL4

669. (reversible) (arm)
   ATP + behenic acid + CoA => pmet_HMR_0313_REV  (cytosol)
   Genes: ACSL4 or ACSBG1 or ACSL3 or ACSBG2 or SLC27A2 or ACSL1 or ACSL6 or ACSL5 or MEIKIN

670. (reversible) (No1)
   0.0095785 prot_O60488 [extracellular] + pmet_HMR_0313_REV [cytosol] => AMP [cytosol] + docosanoyl-CoA [cytosol] + PPi [cytosol]
   Genes: ACSL4

671. (reversible) (No2)
   0.0095785 prot_Q96GR2 [extracellular] + pmet_HMR_0313_REV [cytosol] => AMP [cytosol] + docosanoyl-CoA [cytosol] + PPi [cytosol]
   Genes: ACSBG1

672. (reversible) (No3)
   0.0095785 prot_O95573 [extracellular] + pmet_HMR_0313_REV [cytosol] => AMP [cytosol] + docosanoyl-CoA [cytosol] + PPi [cytosol]
   Genes: ACSL3

673. (reversible) (No4)
   0.0095785 prot_Q5FVE4 [extracellular] + pmet_HMR_0313_REV [cytosol] => AMP [cytosol] + docosanoyl-CoA [cytosol] + PPi [cytosol]
   Genes: ACSBG2

674. (reversible) (No5)
   0.0095785 prot_O14975 [extracellular] + pmet_HMR_0313_REV [cytosol] => AMP [cytosol] + docosanoyl-CoA [cytosol] + PPi [cytosol]
   Genes: SLC27A2

675. (reversible) (No6)
   0.0095785 prot_P33121 [extracellular] + pmet_HMR_0313_REV [cytosol] => AMP [cytosol] + docosanoyl-CoA [cytosol] + PPi [cytosol]
   Genes: ACSL1

676. (reversible) (No7)
   0.0095785 prot_Q9UKU0 [extracellular] + pmet_HMR_0313_REV [cytosol] => AMP [cytosol] + docosanoyl-CoA [cytosol] + PPi [cytosol]
   Genes: ACSL6

677. (reversible) (No8)
   0.0095785 prot_Q9ULC5 [extracellular] + pmet_HMR_0313_REV [cytosol] => AMP [cytosol] + docosanoyl-CoA [cytosol] + PPi [cytosol]
   Genes: ACSL5

678. (reversible) (No9)
   0.0095785 prot_A0A087WXM9 [extracellular] + pmet_HMR_0313_REV [cytosol] => AMP [cytosol] + docosanoyl-CoA [cytosol] + PPi [cytosol]
   Genes: MEIKIN

679. (No2)
   0.00023148 prot_Q96GR2 [extracellular] + pmet_HMR_0313 [cytosol] => ATP [cytosol] + behenic acid [cytosol] + CoA [cytosol]
   Genes: ACSBG1

680. (No3)
   0.00023148 prot_O95573 [extracellular] + pmet_HMR_0313 [cytosol] => ATP [cytosol] + behenic acid [cytosol] + CoA [cytosol]
   Genes: ACSL3

681. (No4)
   0.00023148 prot_Q5FVE4 [extracellular] + pmet_HMR_0313 [cytosol] => ATP [cytosol] + behenic acid [cytosol] + CoA [cytosol]
   Genes: ACSBG2

682. (No5)
   0.00023148 prot_O14975 [extracellular] + pmet_HMR_0313 [cytosol] => ATP [cytosol] + behenic acid [cytosol] + CoA [cytosol]
   Genes: SLC27A2

683. (No6)
   0.00023148 prot_P33121 [extracellular] + pmet_HMR_0313 [cytosol] => ATP [cytosol] + behenic acid [cytosol] + CoA [cytosol]
   Genes: ACSL1

684. (No7)
   0.00023148 prot_Q9UKU0 [extracellular] + pmet_HMR_0313 [cytosol] => ATP [cytosol] + behenic acid [cytosol] + CoA [cytosol]
   Genes: ACSL6

685. (No8)
   0.00023148 prot_Q9ULC5 [extracellular] + pmet_HMR_0313 [cytosol] => ATP [cytosol] + behenic acid [cytosol] + CoA [cytosol]
   Genes: ACSL5

686. (No9)
   0.00023148 prot_A0A087WXM9 [extracellular] + pmet_HMR_0313 [cytosol] => ATP [cytosol] + behenic acid [cytosol] + CoA [cytosol]
   Genes: MEIKIN

687. (arm)
   (13Z)-docosenoyl-CoA + AMP + PPi => pmet_HMR_0319  (cytosol)
   Genes: ACSL4 or ACSBG1 or ACSL3 or ACSBG2 or SLC27A2 or ACSL1 or ACSL6 or ACSL5 or MEIKIN

688. (No1)
   0.00023148 prot_O60488 [extracellular] + pmet_HMR_0319 [cytosol] => ATP [cytosol] + cis-erucic acid [cytosol] + CoA [cytosol]
   Genes: ACSL4

689. (reversible) (arm)
   ATP + cis-erucic acid + CoA => pmet_HMR_0319_REV  (cytosol)
   Genes: ACSL4 or ACSBG1 or ACSL3 or ACSBG2 or SLC27A2 or ACSL1 or ACSL6 or ACSL5 or MEIKIN

690. (reversible) (No1)
   0.0095785 prot_O60488 [extracellular] + pmet_HMR_0319_REV [cytosol] => (13Z)-docosenoyl-CoA [cytosol] + AMP [cytosol] + PPi [cytosol]
   Genes: ACSL4

691. (reversible) (No2)
   0.0095785 prot_Q96GR2 [extracellular] + pmet_HMR_0319_REV [cytosol] => (13Z)-docosenoyl-CoA [cytosol] + AMP [cytosol] + PPi [cytosol]
   Genes: ACSBG1

692. (reversible) (No3)
   0.0095785 prot_O95573 [extracellular] + pmet_HMR_0319_REV [cytosol] => (13Z)-docosenoyl-CoA [cytosol] + AMP [cytosol] + PPi [cytosol]
   Genes: ACSL3

693. (reversible) (No4)
   0.0095785 prot_Q5FVE4 [extracellular] + pmet_HMR_0319_REV [cytosol] => (13Z)-docosenoyl-CoA [cytosol] + AMP [cytosol] + PPi [cytosol]
   Genes: ACSBG2

694. (reversible) (No5)
   0.0095785 prot_O14975 [extracellular] + pmet_HMR_0319_REV [cytosol] => (13Z)-docosenoyl-CoA [cytosol] + AMP [cytosol] + PPi [cytosol]
   Genes: SLC27A2

695. (reversible) (No6)
   0.0095785 prot_P33121 [extracellular] + pmet_HMR_0319_REV [cytosol] => (13Z)-docosenoyl-CoA [cytosol] + AMP [cytosol] + PPi [cytosol]
   Genes: ACSL1

696. (reversible) (No7)
   0.0095785 prot_Q9UKU0 [extracellular] + pmet_HMR_0319_REV [cytosol] => (13Z)-docosenoyl-CoA [cytosol] + AMP [cytosol] + PPi [cytosol]
   Genes: ACSL6

697. (reversible) (No8)
   0.0095785 prot_Q9ULC5 [extracellular] + pmet_HMR_0319_REV [cytosol] => (13Z)-docosenoyl-CoA [cytosol] + AMP [cytosol] + PPi [cytosol]
   Genes: ACSL5

698. (reversible) (No9)
   0.0095785 prot_A0A087WXM9 [extracellular] + pmet_HMR_0319_REV [cytosol] => (13Z)-docosenoyl-CoA [cytosol] + AMP [cytosol] + PPi [cytosol]
   Genes: MEIKIN

699. (No2)
   0.00023148 prot_Q96GR2 [extracellular] + pmet_HMR_0319 [cytosol] => ATP [cytosol] + cis-erucic acid [cytosol] + CoA [cytosol]
   Genes: ACSBG1

700. (No3)
   0.00023148 prot_O95573 [extracellular] + pmet_HMR_0319 [cytosol] => ATP [cytosol] + cis-erucic acid [cytosol] + CoA [cytosol]
   Genes: ACSL3

701. (No4)
   0.00023148 prot_Q5FVE4 [extracellular] + pmet_HMR_0319 [cytosol] => ATP [cytosol] + cis-erucic acid [cytosol] + CoA [cytosol]
   Genes: ACSBG2

702. (No5)
   0.00023148 prot_O14975 [extracellular] + pmet_HMR_0319 [cytosol] => ATP [cytosol] + cis-erucic acid [cytosol] + CoA [cytosol]
   Genes: SLC27A2

703. (No6)
   0.00023148 prot_P33121 [extracellular] + pmet_HMR_0319 [cytosol] => ATP [cytosol] + cis-erucic acid [cytosol] + CoA [cytosol]
   Genes: ACSL1

704. (No7)
   0.00023148 prot_Q9UKU0 [extracellular] + pmet_HMR_0319 [cytosol] => ATP [cytosol] + cis-erucic acid [cytosol] + CoA [cytosol]
   Genes: ACSL6

705. (No8)
   0.00023148 prot_Q9ULC5 [extracellular] + pmet_HMR_0319 [cytosol] => ATP [cytosol] + cis-erucic acid [cytosol] + CoA [cytosol]
   Genes: ACSL5

706. (No9)
   0.00023148 prot_A0A087WXM9 [extracellular] + pmet_HMR_0319 [cytosol] => ATP [cytosol] + cis-erucic acid [cytosol] + CoA [cytosol]
   Genes: MEIKIN

707. (arm)
   (11Z)-docosenoyl-CoA + AMP + PPi => pmet_HMR_0323  (cytosol)
   Genes: ACSL4 or ACSBG1 or ACSL3 or ACSBG2 or SLC27A2 or ACSL1 or ACSL6 or ACSL5 or MEIKIN

708. (No1)
   0.00023148 prot_O60488 [extracellular] + pmet_HMR_0323 [cytosol] => ATP [cytosol] + cis-cetoleic acid [cytosol] + CoA [cytosol]
   Genes: ACSL4

709. (reversible) (arm)
   ATP + cis-cetoleic acid + CoA => pmet_HMR_0323_REV  (cytosol)
   Genes: ACSL4 or ACSBG1 or ACSL3 or ACSBG2 or SLC27A2 or ACSL1 or ACSL6 or ACSL5 or MEIKIN

710. (reversible) (No1)
   0.0095785 prot_O60488 [extracellular] + pmet_HMR_0323_REV [cytosol] => (11Z)-docosenoyl-CoA [cytosol] + AMP [cytosol] + PPi [cytosol]
   Genes: ACSL4

711. (reversible) (No2)
   0.0095785 prot_Q96GR2 [extracellular] + pmet_HMR_0323_REV [cytosol] => (11Z)-docosenoyl-CoA [cytosol] + AMP [cytosol] + PPi [cytosol]
   Genes: ACSBG1

712. (reversible) (No3)
   0.0095785 prot_O95573 [extracellular] + pmet_HMR_0323_REV [cytosol] => (11Z)-docosenoyl-CoA [cytosol] + AMP [cytosol] + PPi [cytosol]
   Genes: ACSL3

713. (reversible) (No4)
   0.0095785 prot_Q5FVE4 [extracellular] + pmet_HMR_0323_REV [cytosol] => (11Z)-docosenoyl-CoA [cytosol] + AMP [cytosol] + PPi [cytosol]
   Genes: ACSBG2

714. (reversible) (No5)
   0.0095785 prot_O14975 [extracellular] + pmet_HMR_0323_REV [cytosol] => (11Z)-docosenoyl-CoA [cytosol] + AMP [cytosol] + PPi [cytosol]
   Genes: SLC27A2

715. (reversible) (No6)
   0.0095785 prot_P33121 [extracellular] + pmet_HMR_0323_REV [cytosol] => (11Z)-docosenoyl-CoA [cytosol] + AMP [cytosol] + PPi [cytosol]
   Genes: ACSL1

716. (reversible) (No7)
   0.0095785 prot_Q9UKU0 [extracellular] + pmet_HMR_0323_REV [cytosol] => (11Z)-docosenoyl-CoA [cytosol] + AMP [cytosol] + PPi [cytosol]
   Genes: ACSL6

717. (reversible) (No8)
   0.0095785 prot_Q9ULC5 [extracellular] + pmet_HMR_0323_REV [cytosol] => (11Z)-docosenoyl-CoA [cytosol] + AMP [cytosol] + PPi [cytosol]
   Genes: ACSL5

718. (reversible) (No9)
   0.0095785 prot_A0A087WXM9 [extracellular] + pmet_HMR_0323_REV [cytosol] => (11Z)-docosenoyl-CoA [cytosol] + AMP [cytosol] + PPi [cytosol]
   Genes: MEIKIN

719. (No2)
   0.00023148 prot_Q96GR2 [extracellular] + pmet_HMR_0323 [cytosol] => ATP [cytosol] + cis-cetoleic acid [cytosol] + CoA [cytosol]
   Genes: ACSBG1

720. (No3)
   0.00023148 prot_O95573 [extracellular] + pmet_HMR_0323 [cytosol] => ATP [cytosol] + cis-cetoleic acid [cytosol] + CoA [cytosol]
   Genes: ACSL3

721. (No4)
   0.00023148 prot_Q5FVE4 [extracellular] + pmet_HMR_0323 [cytosol] => ATP [cytosol] + cis-cetoleic acid [cytosol] + CoA [cytosol]
   Genes: ACSBG2

722. (No5)
   0.00023148 prot_O14975 [extracellular] + pmet_HMR_0323 [cytosol] => ATP [cytosol] + cis-cetoleic acid [cytosol] + CoA [cytosol]
   Genes: SLC27A2

723. (No6)
   0.00023148 prot_P33121 [extracellular] + pmet_HMR_0323 [cytosol] => ATP [cytosol] + cis-cetoleic acid [cytosol] + CoA [cytosol]
   Genes: ACSL1

724. (No7)
   0.00023148 prot_Q9UKU0 [extracellular] + pmet_HMR_0323 [cytosol] => ATP [cytosol] + cis-cetoleic acid [cytosol] + CoA [cytosol]
   Genes: ACSL6

725. (No8)
   0.00023148 prot_Q9ULC5 [extracellular] + pmet_HMR_0323 [cytosol] => ATP [cytosol] + cis-cetoleic acid [cytosol] + CoA [cytosol]
   Genes: ACSL5

726. (No9)
   0.00023148 prot_A0A087WXM9 [extracellular] + pmet_HMR_0323 [cytosol] => ATP [cytosol] + cis-cetoleic acid [cytosol] + CoA [cytosol]
   Genes: MEIKIN

727. (arm)
   AMP + PPi + tricosanoyl-CoA => pmet_HMR_0327  (cytosol)
   Genes: ACSL4 or ACSBG1 or ACSL3 or ACSBG2 or SLC27A2 or ACSL1 or ACSL6 or ACSL5 or MEIKIN

728. (No1)
   0.00023148 prot_O60488 [extracellular] + pmet_HMR_0327 [cytosol] => ATP [cytosol] + CoA [cytosol] + tricosanoic acid [cytosol]
   Genes: ACSL4

729. (reversible) (arm)
   ATP + CoA + tricosanoic acid => pmet_HMR_0327_REV  (cytosol)
   Genes: ACSL4 or ACSBG1 or ACSL3 or ACSBG2 or SLC27A2 or ACSL1 or ACSL6 or ACSL5 or MEIKIN

730. (reversible) (No1)
   0.0095785 prot_O60488 [extracellular] + pmet_HMR_0327_REV [cytosol] => AMP [cytosol] + PPi [cytosol] + tricosanoyl-CoA [cytosol]
   Genes: ACSL4

731. (reversible) (No2)
   0.0095785 prot_Q96GR2 [extracellular] + pmet_HMR_0327_REV [cytosol] => AMP [cytosol] + PPi [cytosol] + tricosanoyl-CoA [cytosol]
   Genes: ACSBG1

732. (reversible) (No3)
   0.0095785 prot_O95573 [extracellular] + pmet_HMR_0327_REV [cytosol] => AMP [cytosol] + PPi [cytosol] + tricosanoyl-CoA [cytosol]
   Genes: ACSL3

733. (reversible) (No4)
   0.0095785 prot_Q5FVE4 [extracellular] + pmet_HMR_0327_REV [cytosol] => AMP [cytosol] + PPi [cytosol] + tricosanoyl-CoA [cytosol]
   Genes: ACSBG2

734. (reversible) (No5)
   0.0095785 prot_O14975 [extracellular] + pmet_HMR_0327_REV [cytosol] => AMP [cytosol] + PPi [cytosol] + tricosanoyl-CoA [cytosol]
   Genes: SLC27A2

735. (reversible) (No6)
   0.0095785 prot_P33121 [extracellular] + pmet_HMR_0327_REV [cytosol] => AMP [cytosol] + PPi [cytosol] + tricosanoyl-CoA [cytosol]
   Genes: ACSL1

736. (reversible) (No7)
   0.0095785 prot_Q9UKU0 [extracellular] + pmet_HMR_0327_REV [cytosol] => AMP [cytosol] + PPi [cytosol] + tricosanoyl-CoA [cytosol]
   Genes: ACSL6

737. (reversible) (No8)
   0.0095785 prot_Q9ULC5 [extracellular] + pmet_HMR_0327_REV [cytosol] => AMP [cytosol] + PPi [cytosol] + tricosanoyl-CoA [cytosol]
   Genes: ACSL5

738. (reversible) (No9)
   0.0095785 prot_A0A087WXM9 [extracellular] + pmet_HMR_0327_REV [cytosol] => AMP [cytosol] + PPi [cytosol] + tricosanoyl-CoA [cytosol]
   Genes: MEIKIN

739. (No2)
   0.00023148 prot_Q96GR2 [extracellular] + pmet_HMR_0327 [cytosol] => ATP [cytosol] + CoA [cytosol] + tricosanoic acid [cytosol]
   Genes: ACSBG1

740. (No3)
   0.00023148 prot_O95573 [extracellular] + pmet_HMR_0327 [cytosol] => ATP [cytosol] + CoA [cytosol] + tricosanoic acid [cytosol]
   Genes: ACSL3

741. (No4)
   0.00023148 prot_Q5FVE4 [extracellular] + pmet_HMR_0327 [cytosol] => ATP [cytosol] + CoA [cytosol] + tricosanoic acid [cytosol]
   Genes: ACSBG2

742. (No5)
   0.00023148 prot_O14975 [extracellular] + pmet_HMR_0327 [cytosol] => ATP [cytosol] + CoA [cytosol] + tricosanoic acid [cytosol]
   Genes: SLC27A2

743. (No6)
   0.00023148 prot_P33121 [extracellular] + pmet_HMR_0327 [cytosol] => ATP [cytosol] + CoA [cytosol] + tricosanoic acid [cytosol]
   Genes: ACSL1

744. (No7)
   0.00023148 prot_Q9UKU0 [extracellular] + pmet_HMR_0327 [cytosol] => ATP [cytosol] + CoA [cytosol] + tricosanoic acid [cytosol]
   Genes: ACSL6

745. (No8)
   0.00023148 prot_Q9ULC5 [extracellular] + pmet_HMR_0327 [cytosol] => ATP [cytosol] + CoA [cytosol] + tricosanoic acid [cytosol]
   Genes: ACSL5

746. (No9)
   0.00023148 prot_A0A087WXM9 [extracellular] + pmet_HMR_0327 [cytosol] => ATP [cytosol] + CoA [cytosol] + tricosanoic acid [cytosol]
   Genes: MEIKIN

747. (arm)
   AMP + PPi + tetracosanoyl-CoA => pmet_HMR_0331  (cytosol)
   Genes: ACSL4 or ACSBG1 or ACSL3 or ACSBG2 or SLC27A2 or ACSL1 or ACSL6 or ACSL5 or MEIKIN

748. (No1)
   0.00023148 prot_O60488 [extracellular] + pmet_HMR_0331 [cytosol] => ATP [cytosol] + CoA [cytosol] + lignocerate [cytosol]
   Genes: ACSL4

749. (reversible) (arm)
   ATP + CoA + lignocerate => pmet_HMR_0331_REV  (cytosol)
   Genes: ACSL4 or ACSBG1 or ACSL3 or ACSBG2 or SLC27A2 or ACSL1 or ACSL6 or ACSL5 or MEIKIN

750. (reversible) (No1)
   0.0095785 prot_O60488 [extracellular] + pmet_HMR_0331_REV [cytosol] => AMP [cytosol] + PPi [cytosol] + tetracosanoyl-CoA [cytosol]
   Genes: ACSL4

751. (reversible) (No2)
   0.0095785 prot_Q96GR2 [extracellular] + pmet_HMR_0331_REV [cytosol] => AMP [cytosol] + PPi [cytosol] + tetracosanoyl-CoA [cytosol]
   Genes: ACSBG1

752. (reversible) (No3)
   0.0095785 prot_O95573 [extracellular] + pmet_HMR_0331_REV [cytosol] => AMP [cytosol] + PPi [cytosol] + tetracosanoyl-CoA [cytosol]
   Genes: ACSL3

753. (reversible) (No4)
   0.0095785 prot_Q5FVE4 [extracellular] + pmet_HMR_0331_REV [cytosol] => AMP [cytosol] + PPi [cytosol] + tetracosanoyl-CoA [cytosol]
   Genes: ACSBG2

754. (reversible) (No5)
   0.0095785 prot_O14975 [extracellular] + pmet_HMR_0331_REV [cytosol] => AMP [cytosol] + PPi [cytosol] + tetracosanoyl-CoA [cytosol]
   Genes: SLC27A2

755. (reversible) (No6)
   0.0095785 prot_P33121 [extracellular] + pmet_HMR_0331_REV [cytosol] => AMP [cytosol] + PPi [cytosol] + tetracosanoyl-CoA [cytosol]
   Genes: ACSL1

756. (reversible) (No7)
   0.0095785 prot_Q9UKU0 [extracellular] + pmet_HMR_0331_REV [cytosol] => AMP [cytosol] + PPi [cytosol] + tetracosanoyl-CoA [cytosol]
   Genes: ACSL6

757. (reversible) (No8)
   0.0095785 prot_Q9ULC5 [extracellular] + pmet_HMR_0331_REV [cytosol] => AMP [cytosol] + PPi [cytosol] + tetracosanoyl-CoA [cytosol]
   Genes: ACSL5

758. (reversible) (No9)
   0.0095785 prot_A0A087WXM9 [extracellular] + pmet_HMR_0331_REV [cytosol] => AMP [cytosol] + PPi [cytosol] + tetracosanoyl-CoA [cytosol]
   Genes: MEIKIN

759. (No2)
   0.00023148 prot_Q96GR2 [extracellular] + pmet_HMR_0331 [cytosol] => ATP [cytosol] + CoA [cytosol] + lignocerate [cytosol]
   Genes: ACSBG1

760. (No3)
   0.00023148 prot_O95573 [extracellular] + pmet_HMR_0331 [cytosol] => ATP [cytosol] + CoA [cytosol] + lignocerate [cytosol]
   Genes: ACSL3

761. (No4)
   0.00023148 prot_Q5FVE4 [extracellular] + pmet_HMR_0331 [cytosol] => ATP [cytosol] + CoA [cytosol] + lignocerate [cytosol]
   Genes: ACSBG2

762. (No5)
   0.00023148 prot_O14975 [extracellular] + pmet_HMR_0331 [cytosol] => ATP [cytosol] + CoA [cytosol] + lignocerate [cytosol]
   Genes: SLC27A2

763. (No6)
   0.00023148 prot_P33121 [extracellular] + pmet_HMR_0331 [cytosol] => ATP [cytosol] + CoA [cytosol] + lignocerate [cytosol]
   Genes: ACSL1

764. (No7)
   0.00023148 prot_Q9UKU0 [extracellular] + pmet_HMR_0331 [cytosol] => ATP [cytosol] + CoA [cytosol] + lignocerate [cytosol]
   Genes: ACSL6

765. (No8)
   0.00023148 prot_Q9ULC5 [extracellular] + pmet_HMR_0331 [cytosol] => ATP [cytosol] + CoA [cytosol] + lignocerate [cytosol]
   Genes: ACSL5

766. (No9)
   0.00023148 prot_A0A087WXM9 [extracellular] + pmet_HMR_0331 [cytosol] => ATP [cytosol] + CoA [cytosol] + lignocerate [cytosol]
   Genes: MEIKIN

767. (arm)
   (15Z)-tetracosenoyl-CoA + AMP + PPi => pmet_HMR_0337  (cytosol)
   Genes: ACSL4 or ACSBG1 or ACSL3 or ACSBG2 or SLC27A2 or ACSL1 or ACSL6 or ACSL5 or MEIKIN

768. (No1)
   0.00023148 prot_O60488 [extracellular] + pmet_HMR_0337 [cytosol] => ATP [cytosol] + CoA [cytosol] + nervonic acid [cytosol]
   Genes: ACSL4

769. (reversible) (arm)
   ATP + CoA + nervonic acid => pmet_HMR_0337_REV  (cytosol)
   Genes: ACSL4 or ACSBG1 or ACSL3 or ACSBG2 or SLC27A2 or ACSL1 or ACSL6 or ACSL5 or MEIKIN

770. (reversible) (No1)
   0.0095785 prot_O60488 [extracellular] + pmet_HMR_0337_REV [cytosol] => (15Z)-tetracosenoyl-CoA [cytosol] + AMP [cytosol] + PPi [cytosol]
   Genes: ACSL4

771. (reversible) (No2)
   0.0095785 prot_Q96GR2 [extracellular] + pmet_HMR_0337_REV [cytosol] => (15Z)-tetracosenoyl-CoA [cytosol] + AMP [cytosol] + PPi [cytosol]
   Genes: ACSBG1

772. (reversible) (No3)
   0.0095785 prot_O95573 [extracellular] + pmet_HMR_0337_REV [cytosol] => (15Z)-tetracosenoyl-CoA [cytosol] + AMP [cytosol] + PPi [cytosol]
   Genes: ACSL3

773. (reversible) (No4)
   0.0095785 prot_Q5FVE4 [extracellular] + pmet_HMR_0337_REV [cytosol] => (15Z)-tetracosenoyl-CoA [cytosol] + AMP [cytosol] + PPi [cytosol]
   Genes: ACSBG2

774. (reversible) (No5)
   0.0095785 prot_O14975 [extracellular] + pmet_HMR_0337_REV [cytosol] => (15Z)-tetracosenoyl-CoA [cytosol] + AMP [cytosol] + PPi [cytosol]
   Genes: SLC27A2

775. (reversible) (No6)
   0.0095785 prot_P33121 [extracellular] + pmet_HMR_0337_REV [cytosol] => (15Z)-tetracosenoyl-CoA [cytosol] + AMP [cytosol] + PPi [cytosol]
   Genes: ACSL1

776. (reversible) (No7)
   0.0095785 prot_Q9UKU0 [extracellular] + pmet_HMR_0337_REV [cytosol] => (15Z)-tetracosenoyl-CoA [cytosol] + AMP [cytosol] + PPi [cytosol]
   Genes: ACSL6

777. (reversible) (No8)
   0.0095785 prot_Q9ULC5 [extracellular] + pmet_HMR_0337_REV [cytosol] => (15Z)-tetracosenoyl-CoA [cytosol] + AMP [cytosol] + PPi [cytosol]
   Genes: ACSL5

778. (reversible) (No9)
   0.0095785 prot_A0A087WXM9 [extracellular] + pmet_HMR_0337_REV [cytosol] => (15Z)-tetracosenoyl-CoA [cytosol] + AMP [cytosol] + PPi [cytosol]
   Genes: MEIKIN

779. (No2)
   0.00023148 prot_Q96GR2 [extracellular] + pmet_HMR_0337 [cytosol] => ATP [cytosol] + CoA [cytosol] + nervonic acid [cytosol]
   Genes: ACSBG1

780. (No3)
   0.00023148 prot_O95573 [extracellular] + pmet_HMR_0337 [cytosol] => ATP [cytosol] + CoA [cytosol] + nervonic acid [cytosol]
   Genes: ACSL3

781. (No4)
   0.00023148 prot_Q5FVE4 [extracellular] + pmet_HMR_0337 [cytosol] => ATP [cytosol] + CoA [cytosol] + nervonic acid [cytosol]
   Genes: ACSBG2

782. (No5)
   0.00023148 prot_O14975 [extracellular] + pmet_HMR_0337 [cytosol] => ATP [cytosol] + CoA [cytosol] + nervonic acid [cytosol]
   Genes: SLC27A2

783. (No6)
   0.00023148 prot_P33121 [extracellular] + pmet_HMR_0337 [cytosol] => ATP [cytosol] + CoA [cytosol] + nervonic acid [cytosol]
   Genes: ACSL1

784. (No7)
   0.00023148 prot_Q9UKU0 [extracellular] + pmet_HMR_0337 [cytosol] => ATP [cytosol] + CoA [cytosol] + nervonic acid [cytosol]
   Genes: ACSL6

785. (No8)
   0.00023148 prot_Q9ULC5 [extracellular] + pmet_HMR_0337 [cytosol] => ATP [cytosol] + CoA [cytosol] + nervonic acid [cytosol]
   Genes: ACSL5

786. (No9)
   0.00023148 prot_A0A087WXM9 [extracellular] + pmet_HMR_0337 [cytosol] => ATP [cytosol] + CoA [cytosol] + nervonic acid [cytosol]
   Genes: MEIKIN

787. (arm)
   AMP + hexacosanoyl-CoA + PPi => pmet_HMR_0341  (cytosol)
   Genes: ACSL4 or ACSBG1 or ACSL3 or ACSBG2 or SLC27A2 or ACSL1 or ACSL6 or ACSL5 or MEIKIN

788. (No1)
   0.00023148 prot_O60488 [extracellular] + pmet_HMR_0341 [cytosol] => ATP [cytosol] + cerotic acid [cytosol] + CoA [cytosol]
   Genes: ACSL4

789. (reversible) (arm)
   ATP + cerotic acid + CoA => pmet_HMR_0341_REV  (cytosol)
   Genes: ACSL4 or ACSBG1 or ACSL3 or ACSBG2 or SLC27A2 or ACSL1 or ACSL6 or ACSL5 or MEIKIN

790. (reversible) (No1)
   0.0095785 prot_O60488 [extracellular] + pmet_HMR_0341_REV [cytosol] => AMP [cytosol] + hexacosanoyl-CoA [cytosol] + PPi [cytosol]
   Genes: ACSL4

791. (reversible) (No2)
   0.0095785 prot_Q96GR2 [extracellular] + pmet_HMR_0341_REV [cytosol] => AMP [cytosol] + hexacosanoyl-CoA [cytosol] + PPi [cytosol]
   Genes: ACSBG1

792. (reversible) (No3)
   0.0095785 prot_O95573 [extracellular] + pmet_HMR_0341_REV [cytosol] => AMP [cytosol] + hexacosanoyl-CoA [cytosol] + PPi [cytosol]
   Genes: ACSL3

793. (reversible) (No4)
   0.0095785 prot_Q5FVE4 [extracellular] + pmet_HMR_0341_REV [cytosol] => AMP [cytosol] + hexacosanoyl-CoA [cytosol] + PPi [cytosol]
   Genes: ACSBG2

794. (reversible) (No5)
   0.0095785 prot_O14975 [extracellular] + pmet_HMR_0341_REV [cytosol] => AMP [cytosol] + hexacosanoyl-CoA [cytosol] + PPi [cytosol]
   Genes: SLC27A2

795. (reversible) (No6)
   0.0095785 prot_P33121 [extracellular] + pmet_HMR_0341_REV [cytosol] => AMP [cytosol] + hexacosanoyl-CoA [cytosol] + PPi [cytosol]
   Genes: ACSL1

796. (reversible) (No7)
   0.0095785 prot_Q9UKU0 [extracellular] + pmet_HMR_0341_REV [cytosol] => AMP [cytosol] + hexacosanoyl-CoA [cytosol] + PPi [cytosol]
   Genes: ACSL6

797. (reversible) (No8)
   0.0095785 prot_Q9ULC5 [extracellular] + pmet_HMR_0341_REV [cytosol] => AMP [cytosol] + hexacosanoyl-CoA [cytosol] + PPi [cytosol]
   Genes: ACSL5

798. (reversible) (No9)
   0.0095785 prot_A0A087WXM9 [extracellular] + pmet_HMR_0341_REV [cytosol] => AMP [cytosol] + hexacosanoyl-CoA [cytosol] + PPi [cytosol]
   Genes: MEIKIN

799. (No2)
   0.00023148 prot_Q96GR2 [extracellular] + pmet_HMR_0341 [cytosol] => ATP [cytosol] + cerotic acid [cytosol] + CoA [cytosol]
   Genes: ACSBG1

800. (No3)
   0.00023148 prot_O95573 [extracellular] + pmet_HMR_0341 [cytosol] => ATP [cytosol] + cerotic acid [cytosol] + CoA [cytosol]
   Genes: ACSL3

801. (No4)
   0.00023148 prot_Q5FVE4 [extracellular] + pmet_HMR_0341 [cytosol] => ATP [cytosol] + cerotic acid [cytosol] + CoA [cytosol]
   Genes: ACSBG2

802. (No5)
   0.00023148 prot_O14975 [extracellular] + pmet_HMR_0341 [cytosol] => ATP [cytosol] + cerotic acid [cytosol] + CoA [cytosol]
   Genes: SLC27A2

803. (No6)
   0.00023148 prot_P33121 [extracellular] + pmet_HMR_0341 [cytosol] => ATP [cytosol] + cerotic acid [cytosol] + CoA [cytosol]
   Genes: ACSL1

804. (No7)
   0.00023148 prot_Q9UKU0 [extracellular] + pmet_HMR_0341 [cytosol] => ATP [cytosol] + cerotic acid [cytosol] + CoA [cytosol]
   Genes: ACSL6

805. (No8)
   0.00023148 prot_Q9ULC5 [extracellular] + pmet_HMR_0341 [cytosol] => ATP [cytosol] + cerotic acid [cytosol] + CoA [cytosol]
   Genes: ACSL5

806. (No9)
   0.00023148 prot_A0A087WXM9 [extracellular] + pmet_HMR_0341 [cytosol] => ATP [cytosol] + cerotic acid [cytosol] + CoA [cytosol]
   Genes: MEIKIN

807. (arm)
   AMP + hexacosenoyl-CoA + PPi => pmet_HMR_0345  (cytosol)
   Genes: ACSL4 or ACSBG1 or ACSL3 or ACSBG2 or SLC27A2 or ACSL1 or ACSL6 or ACSL5 or MEIKIN

808. (No1)
   0.00023148 prot_O60488 [extracellular] + pmet_HMR_0345 [cytosol] => ATP [cytosol] + CoA [cytosol] + ximenic acid [cytosol]
   Genes: ACSL4

809. (reversible) (arm)
   ATP + CoA + ximenic acid => pmet_HMR_0345_REV  (cytosol)
   Genes: ACSL4 or ACSBG1 or ACSL3 or ACSBG2 or SLC27A2 or ACSL1 or ACSL6 or ACSL5 or MEIKIN

810. (reversible) (No1)
   0.0095785 prot_O60488 [extracellular] + pmet_HMR_0345_REV [cytosol] => AMP [cytosol] + hexacosenoyl-CoA [cytosol] + PPi [cytosol]
   Genes: ACSL4

811. (reversible) (No2)
   0.0095785 prot_Q96GR2 [extracellular] + pmet_HMR_0345_REV [cytosol] => AMP [cytosol] + hexacosenoyl-CoA [cytosol] + PPi [cytosol]
   Genes: ACSBG1

812. (reversible) (No3)
   0.0095785 prot_O95573 [extracellular] + pmet_HMR_0345_REV [cytosol] => AMP [cytosol] + hexacosenoyl-CoA [cytosol] + PPi [cytosol]
   Genes: ACSL3

813. (reversible) (No4)
   0.0095785 prot_Q5FVE4 [extracellular] + pmet_HMR_0345_REV [cytosol] => AMP [cytosol] + hexacosenoyl-CoA [cytosol] + PPi [cytosol]
   Genes: ACSBG2

814. (reversible) (No5)
   0.0095785 prot_O14975 [extracellular] + pmet_HMR_0345_REV [cytosol] => AMP [cytosol] + hexacosenoyl-CoA [cytosol] + PPi [cytosol]
   Genes: SLC27A2

815. (reversible) (No6)
   0.0095785 prot_P33121 [extracellular] + pmet_HMR_0345_REV [cytosol] => AMP [cytosol] + hexacosenoyl-CoA [cytosol] + PPi [cytosol]
   Genes: ACSL1

816. (reversible) (No7)
   0.0095785 prot_Q9UKU0 [extracellular] + pmet_HMR_0345_REV [cytosol] => AMP [cytosol] + hexacosenoyl-CoA [cytosol] + PPi [cytosol]
   Genes: ACSL6

817. (reversible) (No8)
   0.0095785 prot_Q9ULC5 [extracellular] + pmet_HMR_0345_REV [cytosol] => AMP [cytosol] + hexacosenoyl-CoA [cytosol] + PPi [cytosol]
   Genes: ACSL5

818. (reversible) (No9)
   0.0095785 prot_A0A087WXM9 [extracellular] + pmet_HMR_0345_REV [cytosol] => AMP [cytosol] + hexacosenoyl-CoA [cytosol] + PPi [cytosol]
   Genes: MEIKIN

819. (No2)
   0.00023148 prot_Q96GR2 [extracellular] + pmet_HMR_0345 [cytosol] => ATP [cytosol] + CoA [cytosol] + ximenic acid [cytosol]
   Genes: ACSBG1

820. (No3)
   0.00023148 prot_O95573 [extracellular] + pmet_HMR_0345 [cytosol] => ATP [cytosol] + CoA [cytosol] + ximenic acid [cytosol]
   Genes: ACSL3

821. (No4)
   0.00023148 prot_Q5FVE4 [extracellular] + pmet_HMR_0345 [cytosol] => ATP [cytosol] + CoA [cytosol] + ximenic acid [cytosol]
   Genes: ACSBG2

822. (No5)
   0.00023148 prot_O14975 [extracellular] + pmet_HMR_0345 [cytosol] => ATP [cytosol] + CoA [cytosol] + ximenic acid [cytosol]
   Genes: SLC27A2

823. (No6)
   0.00023148 prot_P33121 [extracellular] + pmet_HMR_0345 [cytosol] => ATP [cytosol] + CoA [cytosol] + ximenic acid [cytosol]
   Genes: ACSL1

824. (No7)
   0.00023148 prot_Q9UKU0 [extracellular] + pmet_HMR_0345 [cytosol] => ATP [cytosol] + CoA [cytosol] + ximenic acid [cytosol]
   Genes: ACSL6

825. (No8)
   0.00023148 prot_Q9ULC5 [extracellular] + pmet_HMR_0345 [cytosol] => ATP [cytosol] + CoA [cytosol] + ximenic acid [cytosol]
   Genes: ACSL5

826. (No9)
   0.00023148 prot_A0A087WXM9 [extracellular] + pmet_HMR_0345 [cytosol] => ATP [cytosol] + CoA [cytosol] + ximenic acid [cytosol]
   Genes: MEIKIN

827. (arm)
   AMP + linolenoyl-CoA + PPi => pmet_HMR_0349  (cytosol)
   Genes: ACSL4 or ACSBG1 or ACSL3 or ACSBG2 or SLC27A2 or ACSL1 or ACSL6 or ACSL5 or MEIKIN

828. (No1)
   0.00023148 prot_O60488 [extracellular] + pmet_HMR_0349 [cytosol] => ATP [cytosol] + CoA [cytosol] + linolenate [cytosol]
   Genes: ACSL4

829. (reversible) (arm)
   ATP + CoA + linolenate => pmet_HMR_0349_REV  (cytosol)
   Genes: ACSL4 or ACSBG1 or ACSL3 or ACSBG2 or SLC27A2 or ACSL1 or ACSL6 or ACSL5 or MEIKIN

830. (reversible) (No1)
   0.0095785 prot_O60488 [extracellular] + pmet_HMR_0349_REV [cytosol] => AMP [cytosol] + linolenoyl-CoA [cytosol] + PPi [cytosol]
   Genes: ACSL4

831. (reversible) (No2)
   0.0095785 prot_Q96GR2 [extracellular] + pmet_HMR_0349_REV [cytosol] => AMP [cytosol] + linolenoyl-CoA [cytosol] + PPi [cytosol]
   Genes: ACSBG1

832. (reversible) (No3)
   0.0095785 prot_O95573 [extracellular] + pmet_HMR_0349_REV [cytosol] => AMP [cytosol] + linolenoyl-CoA [cytosol] + PPi [cytosol]
   Genes: ACSL3

833. (reversible) (No4)
   0.0095785 prot_Q5FVE4 [extracellular] + pmet_HMR_0349_REV [cytosol] => AMP [cytosol] + linolenoyl-CoA [cytosol] + PPi [cytosol]
   Genes: ACSBG2

834. (reversible) (No5)
   0.0095785 prot_O14975 [extracellular] + pmet_HMR_0349_REV [cytosol] => AMP [cytosol] + linolenoyl-CoA [cytosol] + PPi [cytosol]
   Genes: SLC27A2

835. (reversible) (No6)
   0.0095785 prot_P33121 [extracellular] + pmet_HMR_0349_REV [cytosol] => AMP [cytosol] + linolenoyl-CoA [cytosol] + PPi [cytosol]
   Genes: ACSL1

836. (reversible) (No7)
   0.0095785 prot_Q9UKU0 [extracellular] + pmet_HMR_0349_REV [cytosol] => AMP [cytosol] + linolenoyl-CoA [cytosol] + PPi [cytosol]
   Genes: ACSL6

837. (reversible) (No8)
   0.0095785 prot_Q9ULC5 [extracellular] + pmet_HMR_0349_REV [cytosol] => AMP [cytosol] + linolenoyl-CoA [cytosol] + PPi [cytosol]
   Genes: ACSL5

838. (reversible) (No9)
   0.0095785 prot_A0A087WXM9 [extracellular] + pmet_HMR_0349_REV [cytosol] => AMP [cytosol] + linolenoyl-CoA [cytosol] + PPi [cytosol]
   Genes: MEIKIN

839. (No2)
   0.00023148 prot_Q96GR2 [extracellular] + pmet_HMR_0349 [cytosol] => ATP [cytosol] + CoA [cytosol] + linolenate [cytosol]
   Genes: ACSBG1

840. (No3)
   0.00023148 prot_O95573 [extracellular] + pmet_HMR_0349 [cytosol] => ATP [cytosol] + CoA [cytosol] + linolenate [cytosol]
   Genes: ACSL3

841. (No4)
   0.00023148 prot_Q5FVE4 [extracellular] + pmet_HMR_0349 [cytosol] => ATP [cytosol] + CoA [cytosol] + linolenate [cytosol]
   Genes: ACSBG2

842. (No5)
   0.00023148 prot_O14975 [extracellular] + pmet_HMR_0349 [cytosol] => ATP [cytosol] + CoA [cytosol] + linolenate [cytosol]
   Genes: SLC27A2

843. (No6)
   0.00023148 prot_P33121 [extracellular] + pmet_HMR_0349 [cytosol] => ATP [cytosol] + CoA [cytosol] + linolenate [cytosol]
   Genes: ACSL1

844. (No7)
   0.00023148 prot_Q9UKU0 [extracellular] + pmet_HMR_0349 [cytosol] => ATP [cytosol] + CoA [cytosol] + linolenate [cytosol]
   Genes: ACSL6

845. (No8)
   0.00023148 prot_Q9ULC5 [extracellular] + pmet_HMR_0349 [cytosol] => ATP [cytosol] + CoA [cytosol] + linolenate [cytosol]
   Genes: ACSL5

846. (No9)
   0.00023148 prot_A0A087WXM9 [extracellular] + pmet_HMR_0349 [cytosol] => ATP [cytosol] + CoA [cytosol] + linolenate [cytosol]
   Genes: MEIKIN

847. (arm)
   (6Z,9Z,12Z,15Z)-octadecatetraenoyl-CoA + AMP + PPi => pmet_HMR_0353  (cytosol)
   Genes: ACSL4 or ACSBG1 or ACSL3 or ACSBG2 or SLC27A2 or ACSL1 or ACSL6 or ACSL5 or MEIKIN

848. (No1)
   0.00023148 prot_O60488 [extracellular] + pmet_HMR_0353 [cytosol] => ATP [cytosol] + CoA [cytosol] + stearidonic acid [cytosol]
   Genes: ACSL4

849. (reversible) (arm)
   ATP + CoA + stearidonic acid => pmet_HMR_0353_REV  (cytosol)
   Genes: ACSL4 or ACSBG1 or ACSL3 or ACSBG2 or SLC27A2 or ACSL1 or ACSL6 or ACSL5 or MEIKIN

850. (reversible) (No1)
   0.0095785 prot_O60488 [extracellular] + pmet_HMR_0353_REV [cytosol] => (6Z,9Z,12Z,15Z)-octadecatetraenoyl-CoA [cytosol] + AMP [cytosol] + PPi [cytosol]
   Genes: ACSL4

851. (reversible) (No2)
   0.0095785 prot_Q96GR2 [extracellular] + pmet_HMR_0353_REV [cytosol] => (6Z,9Z,12Z,15Z)-octadecatetraenoyl-CoA [cytosol] + AMP [cytosol] + PPi [cytosol]
   Genes: ACSBG1

852. (reversible) (No3)
   0.0095785 prot_O95573 [extracellular] + pmet_HMR_0353_REV [cytosol] => (6Z,9Z,12Z,15Z)-octadecatetraenoyl-CoA [cytosol] + AMP [cytosol] + PPi [cytosol]
   Genes: ACSL3

853. (reversible) (No4)
   0.0095785 prot_Q5FVE4 [extracellular] + pmet_HMR_0353_REV [cytosol] => (6Z,9Z,12Z,15Z)-octadecatetraenoyl-CoA [cytosol] + AMP [cytosol] + PPi [cytosol]
   Genes: ACSBG2

854. (reversible) (No5)
   0.0095785 prot_O14975 [extracellular] + pmet_HMR_0353_REV [cytosol] => (6Z,9Z,12Z,15Z)-octadecatetraenoyl-CoA [cytosol] + AMP [cytosol] + PPi [cytosol]
   Genes: SLC27A2

855. (reversible) (No6)
   0.0095785 prot_P33121 [extracellular] + pmet_HMR_0353_REV [cytosol] => (6Z,9Z,12Z,15Z)-octadecatetraenoyl-CoA [cytosol] + AMP [cytosol] + PPi [cytosol]
   Genes: ACSL1

856. (reversible) (No7)
   0.0095785 prot_Q9UKU0 [extracellular] + pmet_HMR_0353_REV [cytosol] => (6Z,9Z,12Z,15Z)-octadecatetraenoyl-CoA [cytosol] + AMP [cytosol] + PPi [cytosol]
   Genes: ACSL6

857. (reversible) (No8)
   0.0095785 prot_Q9ULC5 [extracellular] + pmet_HMR_0353_REV [cytosol] => (6Z,9Z,12Z,15Z)-octadecatetraenoyl-CoA [cytosol] + AMP [cytosol] + PPi [cytosol]
   Genes: ACSL5

858. (reversible) (No9)
   0.0095785 prot_A0A087WXM9 [extracellular] + pmet_HMR_0353_REV [cytosol] => (6Z,9Z,12Z,15Z)-octadecatetraenoyl-CoA [cytosol] + AMP [cytosol] + PPi [cytosol]
   Genes: MEIKIN

859. (No2)
   0.00023148 prot_Q96GR2 [extracellular] + pmet_HMR_0353 [cytosol] => ATP [cytosol] + CoA [cytosol] + stearidonic acid [cytosol]
   Genes: ACSBG1

860. (No3)
   0.00023148 prot_O95573 [extracellular] + pmet_HMR_0353 [cytosol] => ATP [cytosol] + CoA [cytosol] + stearidonic acid [cytosol]
   Genes: ACSL3

861. (No4)
   0.00023148 prot_Q5FVE4 [extracellular] + pmet_HMR_0353 [cytosol] => ATP [cytosol] + CoA [cytosol] + stearidonic acid [cytosol]
   Genes: ACSBG2

862. (No5)
   0.00023148 prot_O14975 [extracellular] + pmet_HMR_0353 [cytosol] => ATP [cytosol] + CoA [cytosol] + stearidonic acid [cytosol]
   Genes: SLC27A2

863. (No6)
   0.00023148 prot_P33121 [extracellular] + pmet_HMR_0353 [cytosol] => ATP [cytosol] + CoA [cytosol] + stearidonic acid [cytosol]
   Genes: ACSL1

864. (No7)
   0.00023148 prot_Q9UKU0 [extracellular] + pmet_HMR_0353 [cytosol] => ATP [cytosol] + CoA [cytosol] + stearidonic acid [cytosol]
   Genes: ACSL6

865. (No8)
   0.00023148 prot_Q9ULC5 [extracellular] + pmet_HMR_0353 [cytosol] => ATP [cytosol] + CoA [cytosol] + stearidonic acid [cytosol]
   Genes: ACSL5

866. (No9)
   0.00023148 prot_A0A087WXM9 [extracellular] + pmet_HMR_0353 [cytosol] => ATP [cytosol] + CoA [cytosol] + stearidonic acid [cytosol]
   Genes: MEIKIN

867. (arm)
   (8Z,11Z,14Z,17Z)-eicosatetraenoyl-CoA + AMP + PPi => pmet_HMR_0357  (cytosol)
   Genes: ACSL4 or ACSBG1 or ACSL3 or ACSBG2 or SLC27A2 or ACSL1 or ACSL6 or ACSL5 or MEIKIN

868. (No1)
   0.00023148 prot_O60488 [extracellular] + pmet_HMR_0357 [cytosol] => ATP [cytosol] + CoA [cytosol] + omega-3-arachidonic acid [cytosol]
   Genes: ACSL4

869. (reversible) (arm)
   ATP + CoA + omega-3-arachidonic acid => pmet_HMR_0357_REV  (cytosol)
   Genes: ACSL4 or ACSBG1 or ACSL3 or ACSBG2 or SLC27A2 or ACSL1 or ACSL6 or ACSL5 or MEIKIN

870. (reversible) (No1)
   0.0095785 prot_O60488 [extracellular] + pmet_HMR_0357_REV [cytosol] => (8Z,11Z,14Z,17Z)-eicosatetraenoyl-CoA [cytosol] + AMP [cytosol] + PPi [cytosol]
   Genes: ACSL4

871. (reversible) (No2)
   0.0095785 prot_Q96GR2 [extracellular] + pmet_HMR_0357_REV [cytosol] => (8Z,11Z,14Z,17Z)-eicosatetraenoyl-CoA [cytosol] + AMP [cytosol] + PPi [cytosol]
   Genes: ACSBG1

872. (reversible) (No3)
   0.0095785 prot_O95573 [extracellular] + pmet_HMR_0357_REV [cytosol] => (8Z,11Z,14Z,17Z)-eicosatetraenoyl-CoA [cytosol] + AMP [cytosol] + PPi [cytosol]
   Genes: ACSL3

873. (reversible) (No4)
   0.0095785 prot_Q5FVE4 [extracellular] + pmet_HMR_0357_REV [cytosol] => (8Z,11Z,14Z,17Z)-eicosatetraenoyl-CoA [cytosol] + AMP [cytosol] + PPi [cytosol]
   Genes: ACSBG2

874. (reversible) (No5)
   0.0095785 prot_O14975 [extracellular] + pmet_HMR_0357_REV [cytosol] => (8Z,11Z,14Z,17Z)-eicosatetraenoyl-CoA [cytosol] + AMP [cytosol] + PPi [cytosol]
   Genes: SLC27A2

875. (reversible) (No6)
   0.0095785 prot_P33121 [extracellular] + pmet_HMR_0357_REV [cytosol] => (8Z,11Z,14Z,17Z)-eicosatetraenoyl-CoA [cytosol] + AMP [cytosol] + PPi [cytosol]
   Genes: ACSL1

876. (reversible) (No7)
   0.0095785 prot_Q9UKU0 [extracellular] + pmet_HMR_0357_REV [cytosol] => (8Z,11Z,14Z,17Z)-eicosatetraenoyl-CoA [cytosol] + AMP [cytosol] + PPi [cytosol]
   Genes: ACSL6

877. (reversible) (No8)
   0.0095785 prot_Q9ULC5 [extracellular] + pmet_HMR_0357_REV [cytosol] => (8Z,11Z,14Z,17Z)-eicosatetraenoyl-CoA [cytosol] + AMP [cytosol] + PPi [cytosol]
   Genes: ACSL5